One subsystem of AGORA2 Ruminiclostridium nov ERR1022441, a genome-scale metabolic model of Ruminiclostridium nov ERR1022441, version 2.01: 97 reactions and 11 genes.

1. 3-hydroxyacyl-CoA dehydratase (3-hydroxybutanoyl-CoA), EC 4.2.1.17
   (S)-3-hydroxybutanoyl-CoA(4-) ⇌ crotonoyl-CoA(4-) + H2O  (cytosol)
   Genes: ERR1022441.contigs.RAST.CDS.1502 or ERR1022441.contigs.RAST.CDS.435

2. 3-hydroxyacyl-CoA ((R)-3-hydroxybutanoyl-CoA), EC 4.2.1.55
   (R)-3-hydroxybutanoyl-CoA(4-) ⇌ crotonoyl-CoA(4-) + H2O  (cytosol)
   Genes: ERR1022441.contigs.RAST.CDS.408

3. 3-hydroxyacyl-CoA dehydratase (3-hydroxyisobutyryl-CoA), EC 4.2.1.17
   2-Methylprop-2-enoyl-CoA + H2O → (S)-3-Hydroxyisobutyryl-CoA  (cytosol)
   Genes: ERR1022441.contigs.RAST.CDS.1502 or ERR1022441.contigs.RAST.CDS.435

4. 3-hydroxyacyl-CoA dehydratase (3-hydroxyoctanoyl-CoA), EC 4.2.1.17
   (S)-3-Hydroxyoctanoyl-CoA ⇌ H2O + trans-Oct-2-enoyl-CoA  (cytosol)
   Genes: ERR1022441.contigs.RAST.CDS.1502 or ERR1022441.contigs.RAST.CDS.435

5. 3-hydroxyacyl-CoA dehydratase (3-hydroxydecanoyl-CoA), EC 4.2.1.17
   (S)-3-Hydroxydecanoyl-CoA ⇌ trans-Dec-2-enoyl-CoA + H2O  (cytosol)
   Genes: ERR1022441.contigs.RAST.CDS.1502 or ERR1022441.contigs.RAST.CDS.435

6. 3-hydroxyacyl-CoA dehydratase (3-hydroxydodecanoyl-CoA), EC 4.2.1.17
   (S)-3-Hydroxydodecanoyl-CoA ⇌ trans-Dodec-2-enoyl-CoA + H2O  (cytosol)
   Genes: ERR1022441.contigs.RAST.CDS.435 or ERR1022441.contigs.RAST.CDS.1502

7. 3-hydroxyacyl-CoA dehydratase (3-hydroxytetradecanoyl-CoA), EC 4.2.1.17
   (S)-3-Hydroxytetradecanoyl-CoA ⇌ H2O + trans-Tetradec-2-enoyl-CoA  (cytosol)
   Genes: ERR1022441.contigs.RAST.CDS.435 or ERR1022441.contigs.RAST.CDS.1502

8. 3-hydroxyacyl-CoA dehydratase (3-hydroxyhexadecanoyl-CoA), EC 4.2.1.17
   (S)-3-Hydroxyhexadecanoyl-CoA ⇌ H2O + trans-Hexadec-2-enoyl-CoA  (cytosol)
   Genes: ERR1022441.contigs.RAST.CDS.1502 or ERR1022441.contigs.RAST.CDS.435

9. 2-Methylprop-2-enoyl-CoA (2-Methylbut-2-enoyl-CoA), EC 4.2.1.17
   2-methylcrotonoyl-CoA(4-) + H2O ⇌ (2S,3S)-3-hydroxy-2-methylbutanoyl-CoA(4-)  (cytosol)
   Genes: ERR1022441.contigs.RAST.CDS.435 or ERR1022441.contigs.RAST.CDS.1502

10. Fatty-Acid- Coenzyme A Ligase (Tetradecanoate), EC 6.2.1.3
   ATP + CoA + tetradecanoate (n-C14:0) → AMP + Diphosphate + Tetradecanoyl-CoA (n-C14:0CoA)  (cytosol)
   Genes: ERR1022441.contigs.RAST.CDS.709

11. C160 Fatty Acid Activation, EC 6.2.1.3
   ATP + CoA + Hexadecanoate (n-C16:0) → AMP + Palmitoyl-CoA (n-C16:0CoA) + Diphosphate  (cytosol)
   Genes: ERR1022441.contigs.RAST.CDS.709

12. Fatty-Acid- Coenzyme A Ligase (Hexadecenoate)
   ATP + CoA + Hexadecenoate (n-C16:1) ⇌ AMP + Hexadecenoyl-CoA (n-C16:1CoA) + Diphosphate  (cytosol)
   Genes: ERR1022441.contigs.RAST.CDS.709

13. C180 Fatty Acid Activation, EC 6.2.1.3
   ATP + CoA + octadecanoate (n-C18:0) → AMP + Diphosphate + Stearoyl-CoA (n-C18:0CoA)  (cytosol)
   Genes: ERR1022441.contigs.RAST.CDS.709

14. C181 Fatty Acid Activation, EC 6.2.1.3
   ATP + CoA + octadecenoate (n-C18:1) → AMP + Octadecenoyl-CoA (n-C18:1CoA) + Diphosphate  (cytosol)
   Genes: ERR1022441.contigs.RAST.CDS.709

15. fatty-acid--CoA ligase (ANTEISO15), EC 6.2.1.3
   ATP + CoA + Fatty acid (Anteiso-C15:0) ⇌ fa4coa,Anteiso-C15:0 CoA Anteisopentadecanoyl-CoA + AMP + Diphosphate  (cytosol)
   Genes: ERR1022441.contigs.RAST.CDS.709

16. fatty-acid--CoA ligase (ANTEISO17), EC 6.2.1.3
   ATP + CoA + Fatty acid (Anteiso-C17:0) ⇌ fa12coa,Anteiso-C17:0 CoA Anteisoheptadecanoyl-CoA + AMP + Diphosphate  (cytosol)
   Genes: ERR1022441.contigs.RAST.CDS.709

17. fatty-acid--CoA ligase (ISO14), EC 6.2.1.3
   ATP + CoA + Fatty acid (Iso-C14:0) ⇌ AMP + fa1coa,Iso-C14:0 CoA Isotetradecanoyl-CoA + Diphosphate  (cytosol)
   Genes: ERR1022441.contigs.RAST.CDS.709

18. fatty-acid--CoA ligase (ISO15), EC 6.2.1.3
   ATP + CoA + Fatty acid (Iso-C15:0) ⇌ AMP + fa3coa,Iso-C15:0 CoA Isopentadecanoyl-CoA + Diphosphate  (cytosol)
   Genes: ERR1022441.contigs.RAST.CDS.709

19. fatty-acid--CoA ligase (ISO16), EC 6.2.1.3
   ATP + CoA + Fatty acid (iso-C16:0) ⇌ AMP + fa6coa,Iso-C16:0 CoA Isohexadecanoyl-CoA + Diphosphate  (cytosol)
   Genes: ERR1022441.contigs.RAST.CDS.709

20. fatty-acid--CoA ligase (ISO17), EC 6.2.1.3
   ATP + CoA + Fatty acid (Iso-C17:0) ⇌ AMP + fa11coa, Iso-C17:0 CoA Isoheptadecanoyl-CoA + Diphosphate  (cytosol)
   Genes: ERR1022441.contigs.RAST.CDS.709

21. 10-methyl-3-hydroxy-dodecanoyl-ACP hydro-lyase, EC 4.2.1.59
   10-methyl-3-hydroxy-dodecanoyl-ACP → 10-methyl-trans-dodec-2-enoyl-ACP + H2O  (cytosol)

22. 10-methyl-trans-dodec-2-enoyl-ACPNAD+ oxidoreductase (A-specific), EC 1.3.1.9
   10-methyl-trans-dodec-2-enoyl-ACP + H+ + NADH → 10-methyl-dodecanoyl-ACP + NAD+  (cytosol)

23. 10-methyl-dodecanoyl-ACPmalonyl-[acyl-carrier-protein] C-acyltransferase (decarboxylating), EC 2.3.1.41
   10-methyl-dodecanoyl-ACP + H+ + Malonyl-[acyl-carrier protein] → 12-methyl-3-oxo-tetra-decanoyl-ACP + acyl carrier protein + CO2  (cytosol)
   Genes: ERR1022441.contigs.RAST.CDS.771 and (ERR1022441.contigs.RAST.CDS.708 or ERR1022441.contigs.RAST.CDS.768)

24. 12-methyl-3-oxo-tetra-decanoyl-ACPNADP+ oxidoreductase, EC 1.1.1.100
   12-methyl-3-oxo-tetra-decanoyl-ACP + H+ + NADPH ⇌ 12-methyl-3-hydroxy-tetra-decanoyl-ACP + NADP+  (cytosol)
   Genes: ERR1022441.contigs.RAST.CDS.2374 or ERR1022441.contigs.RAST.CDS.1944 or ERR1022441.contigs.RAST.CDS.769 or ERR1022441.contigs.RAST.CDS.1485

25. 12-methyl-3-hydroxy-tetra-decanoyl-ACP hydro-lyase, EC 4.2.1.59
   12-methyl-3-hydroxy-tetra-decanoyl-ACP → 12-methyl-trans-tetra-dec-2-enoyl-ACP + H2O  (cytosol)

26. 12-methyl-trans-tetra-dec-2-enoyl-ACPNAD+ oxidoreductase (A-specific), EC 1.3.1.9
   12-methyl-trans-tetra-dec-2-enoyl-ACP + H+ + NADH → 12-methyl-tetra-decanoyl-ACP + NAD+  (cytosol)

27. 12-methyl-tetra-decanoyl-ACPmalonyl-[acyl-carrier-protein] C-acyltransferase (decarboxylating), EC 2.3.1.41
   12-methyl-tetra-decanoyl-ACP + H+ + Malonyl-[acyl-carrier protein] → 14-methyl-3-oxo-hexa-decanoyl-ACP + acyl carrier protein + CO2  (cytosol)
   Genes: ERR1022441.contigs.RAST.CDS.771 and (ERR1022441.contigs.RAST.CDS.708 or ERR1022441.contigs.RAST.CDS.768)

28. 14-methyl-3-oxo-hexa-decanoyl-ACPNADP+ oxidoreductase, EC 1.1.1.100
   14-methyl-3-oxo-hexa-decanoyl-ACP + H+ + NADPH ⇌ 14-methyl-3-hydroxy-hexa-decanoyl-ACP + NADP+  (cytosol)
   Genes: ERR1022441.contigs.RAST.CDS.2374 or ERR1022441.contigs.RAST.CDS.1485 or ERR1022441.contigs.RAST.CDS.769 or ERR1022441.contigs.RAST.CDS.1944

29. 14-methyl-3-hydroxy-hexa-decanoyl-ACP hydro-lyase, EC 4.2.1.59
   14-methyl-3-hydroxy-hexa-decanoyl-ACP → 14-methyl-trans-hexa-dec-2-enoyl-ACP + H2O  (cytosol)

30. 14-methyl-trans-hexa-dec-2-enoyl-ACPNAD+ oxidoreductase (A-specific), EC 1.3.1.9
   14-methyl-trans-hexa-dec-2-enoyl-ACP + H+ + NADH → 14-methyl-hexa-decanoyl-ACP + NAD+  (cytosol)

31. Fatty-acyl-ACP synthase (n-C14:0ACP), reversed
   acyl carrier protein + CO2 + H2O + Myristoyl-ACP (n-C14:0ACP) + 2 NADP+ → Dodecanoyl-ACP (n-C12:0ACP) + 3 H+ + Malonyl-[acyl-carrier protein] + 2 NADPH  (cytosol)

32. 3-oxoacyl-[acyl-carrier-protein] synthase (n-C14:0), EC 2.3.1.41
   Dodecanoyl-ACP (n-C12:0ACP) + H+ + Malonyl-[acyl-carrier protein] → 3-Oxotetradecanoyl-[acyl-carrier protein] + acyl carrier protein + CO2  (cytosol)
   Genes: (ERR1022441.contigs.RAST.CDS.708 or ERR1022441.contigs.RAST.CDS.768) and ERR1022441.contigs.RAST.CDS.771

33. 3-oxoacyl-[acyl-carrier-protein] reductase (n-C14:0), EC 1.1.1.100
   3-Oxotetradecanoyl-[acyl-carrier protein] + H+ + NADPH ⇌ (R)-3-Hydroxytetradecanoyl-[acyl-carrier protein] + NADP+  (cytosol)
   Genes: ERR1022441.contigs.RAST.CDS.2374 or ERR1022441.contigs.RAST.CDS.1944 or ERR1022441.contigs.RAST.CDS.769 or ERR1022441.contigs.RAST.CDS.1485

34. 3-oxoacyl-[acyl-carrier-protein] synthase (n-C10:0), EC 2.3.1.41
   H+ + Malonyl-[acyl-carrier protein] + Octanoyl-ACP (n-C8:0ACP) → 3-Oxodecanoyl-[acyl-carrier protein] + acyl carrier protein + CO2  (cytosol)
   Genes: ERR1022441.contigs.RAST.CDS.771 and (ERR1022441.contigs.RAST.CDS.768 or ERR1022441.contigs.RAST.CDS.708)

35. 3-oxoacyl-[acyl-carrier-protein] reductase (n-C10:0), EC 1.1.1.100
   3-Oxodecanoyl-[acyl-carrier protein] + H+ + NADPH ⇌ (R)-3-Hydroxydecanoyl-[acyl-carrier protein] + NADP+  (cytosol)
   Genes: ERR1022441.contigs.RAST.CDS.1944 or ERR1022441.contigs.RAST.CDS.1485 or ERR1022441.contigs.RAST.CDS.769 or ERR1022441.contigs.RAST.CDS.2374

36. 10-methyl-undecanoyl-ACPmalonyl-[acyl-carrier-protein] C-acyltransferase (decarboxylating), EC 2.3.1.41
   10-methyl-undecanoyl-ACP + H+ + Malonyl-[acyl-carrier protein] → 12-methyl-3-oxo-tridecanoyl-ACP + acyl carrier protein + CO2  (cytosol)
   Genes: (ERR1022441.contigs.RAST.CDS.708 or ERR1022441.contigs.RAST.CDS.768) and ERR1022441.contigs.RAST.CDS.771

37. 12-methyl-3-oxo-tridecanoyl-ACPNADP+ oxidoreductase, EC 1.1.1.100
   12-methyl-3-oxo-tridecanoyl-ACP + H+ + NADPH ⇌ 12-methyl-3-hydroxy-tridecanoyl-ACP + NADP+  (cytosol)
   Genes: ERR1022441.contigs.RAST.CDS.1485 or ERR1022441.contigs.RAST.CDS.769 or ERR1022441.contigs.RAST.CDS.1944 or ERR1022441.contigs.RAST.CDS.2374

38. 11-methyl-dodecanoyl-ACPmalonyl-[acyl-carrier-protein] C-acyltransferase (decarboxylating), EC 2.3.1.41
   11-methyl-dodecanoyl-ACP + H+ + Malonyl-[acyl-carrier protein] → 13-methyl-3-oxo-tetra-decanoyl-ACP + acyl carrier protein + CO2  (cytosol)
   Genes: ERR1022441.contigs.RAST.CDS.771 and (ERR1022441.contigs.RAST.CDS.708 or ERR1022441.contigs.RAST.CDS.768)

39. 13-methyl-3-oxo-tetra-decanoyl-ACPNADP+ oxidoreductase, EC 1.1.1.100
   13-methyl-3-oxo-tetra-decanoyl-ACP + H+ + NADPH ⇌ 13-methyl-3-hydroxy-tetra-decanoyl-ACP + NADP+  (cytosol)
   Genes: ERR1022441.contigs.RAST.CDS.1944 or ERR1022441.contigs.RAST.CDS.769 or ERR1022441.contigs.RAST.CDS.1485 or ERR1022441.contigs.RAST.CDS.2374

40. 13-methyl-3-hydroxy-tetra-decanoyl-ACP hydro-lyase, EC 4.2.1.59
   13-methyl-3-hydroxy-tetra-decanoyl-ACP → 13-methyl-trans-tetra-dec-2-enoyl-ACP + H2O  (cytosol)

41. 13-methyl-trans-tetra-dec-2-enoyl-ACPNAD+ oxidoreductase (A-specific), EC 1.3.1.9
   13-methyl-trans-tetra-dec-2-enoyl-ACP + H+ + NADH → 13-methyl-tetra-decanoyl-ACP + NAD+  (cytosol)

42. 13-methyl-tetra-decanoyl-ACPmalonyl-[acyl-carrier-protein] C-acyltransferase (decarboxylating), EC 2.3.1.41
   13-methyl-tetra-decanoyl-ACP + H+ + Malonyl-[acyl-carrier protein] → 15-methyl-3-oxo-hexa-decanoyl-ACP + acyl carrier protein + CO2  (cytosol)
   Genes: ERR1022441.contigs.RAST.CDS.771 and (ERR1022441.contigs.RAST.CDS.768 or ERR1022441.contigs.RAST.CDS.708)

43. 15-methyl-3-oxo-hexa-decanoyl-ACPNADP+ oxidoreductase, EC 1.1.1.100
   15-methyl-3-oxo-hexa-decanoyl-ACP + H+ + NADPH ⇌ 15-methyl-3-hydroxy-hexa-decanoyl-ACP + NADP+  (cytosol)
   Genes: ERR1022441.contigs.RAST.CDS.1944 or ERR1022441.contigs.RAST.CDS.769 or ERR1022441.contigs.RAST.CDS.1485 or ERR1022441.contigs.RAST.CDS.2374

44. 15-methyl-3-hydroxy-hexa-decanoyl-ACP hydro-lyase, EC 4.2.1.59
   15-methyl-3-hydroxy-hexa-decanoyl-ACP → 15-methyl-trans-hexa-dec-2-enoyl-ACP + H2O  (cytosol)

45. 15-methyl-trans-hexa-dec-2-enoyl-ACPNAD+ oxidoreductase (A-specific), EC 1.3.1.9
   15-methyl-trans-hexa-dec-2-enoyl-ACP + H+ + NADH → 15-methyl-hexa-decanoyl-ACP + NAD+  (cytosol)

46. 3-oxoacyl-[acyl-carrier-protein] synthase (n-C12:0), EC 2.3.1.41
   Decanoyl-ACP (n-C10:0ACP) + H+ + Malonyl-[acyl-carrier protein] → 3-Oxododecanoyl-[acyl-carrier protein] + acyl carrier protein + CO2  (cytosol)
   Genes: ERR1022441.contigs.RAST.CDS.771 and (ERR1022441.contigs.RAST.CDS.768 or ERR1022441.contigs.RAST.CDS.708)

47. 3-oxoacyl-[acyl-carrier-protein] reductase (n-C12:0), EC 1.1.1.100
   3-Oxododecanoyl-[acyl-carrier protein] + H+ + NADPH ⇌ (R)-3-Hydroxydodecanoyl-[acyl-carrier protein] + NADP+  (cytosol)
   Genes: ERR1022441.contigs.RAST.CDS.1485 or ERR1022441.contigs.RAST.CDS.769 or ERR1022441.contigs.RAST.CDS.1944 or ERR1022441.contigs.RAST.CDS.2374

48. 12-methyl-tridecanoyl-ACPmalonyl-[acyl-carrier-protein] C-acyltransferase (decarboxylating), EC 2.3.1.41
   12-methyl-tridecanoyl-ACP + H+ + Malonyl-[acyl-carrier protein] → 14-methyl-3-oxo-pentadecanoyl-ACP + acyl carrier protein + CO2  (cytosol)
   Genes: (ERR1022441.contigs.RAST.CDS.768 or ERR1022441.contigs.RAST.CDS.708) and ERR1022441.contigs.RAST.CDS.771

49. 14-methyl-3-oxo-pentadecanoyl-ACPNADP+ oxidoreductase, EC 1.1.1.100
   14-methyl-3-oxo-pentadecanoyl-ACP + H+ + NADPH ⇌ 14-methyl-3-hydroxy-pentadecanoyl-ACP + NADP+  (cytosol)
   Genes: ERR1022441.contigs.RAST.CDS.2374 or ERR1022441.contigs.RAST.CDS.1944 or ERR1022441.contigs.RAST.CDS.769 or ERR1022441.contigs.RAST.CDS.1485

50. 3-oxoacyl-[acyl-carrier-protein] synthase (n-C16:0), EC 2.3.1.41
   H+ + Malonyl-[acyl-carrier protein] + Myristoyl-ACP (n-C14:0ACP) → 3-Oxohexadecanoyl-[acyl-carrier protein] + acyl carrier protein + CO2  (cytosol)
   Genes: (ERR1022441.contigs.RAST.CDS.708 or ERR1022441.contigs.RAST.CDS.768) and ERR1022441.contigs.RAST.CDS.771

51. 3-oxoacyl-[acyl-carrier-protein] reductase (n-C16:0), EC 1.1.1.100
   3-Oxohexadecanoyl-[acyl-carrier protein] + H+ + NADPH ⇌ R-3-hydroxypalmitoyl-[acyl-carrier protein] + NADP+  (cytosol)
   Genes: ERR1022441.contigs.RAST.CDS.2374 or ERR1022441.contigs.RAST.CDS.1485 or ERR1022441.contigs.RAST.CDS.769 or ERR1022441.contigs.RAST.CDS.1944

52. 3-oxoacyl-[acyl-carrier-protein] synthase (n-C18:0), EC 2.3.1.41
   H+ + Malonyl-[acyl-carrier protein] + Palmitoyl-ACP (n-C16:0ACP) → 3-Oxooctadecanoyl-[acyl-carrier protein] + acyl carrier protein + CO2  (cytosol)
   Genes: (ERR1022441.contigs.RAST.CDS.768 or ERR1022441.contigs.RAST.CDS.708) and ERR1022441.contigs.RAST.CDS.771

53. 3-oxoacyl-[acyl-carrier-protein] reductase (n-C18:0), EC 1.1.1.100
   3-Oxooctadecanoyl-[acyl-carrier protein] + H+ + NADPH ⇌ (R)-3-Hydroxyoctadecanoyl-[acyl-carrier protein] + NADP+  (cytosol)
   Genes: ERR1022441.contigs.RAST.CDS.769 or ERR1022441.contigs.RAST.CDS.1485 or ERR1022441.contigs.RAST.CDS.1944 or ERR1022441.contigs.RAST.CDS.2374

54. 2-methylpropionyl-ACPmalonyl-[acyl-carrier-protein] C-acyltransferase (decarboxylating), EC 2.3.1.41
   2-methylpropionyl-ACP,isobutyryl-ACP + H+ + Malonyl-[acyl-carrier protein] → 4-methyl-3-oxo-pentanoyl-ACP + acyl carrier protein + CO2  (cytosol)
   Genes: (ERR1022441.contigs.RAST.CDS.708 or ERR1022441.contigs.RAST.CDS.768) and ERR1022441.contigs.RAST.CDS.771

55. 4-methyl-3-oxo-pentanoyl-ACPNADP+ oxidoreductase, EC 1.1.1.100
   4-methyl-3-oxo-pentanoyl-ACP + H+ + NADPH ⇌ 4-methyl-3-hydroxy-pentanoyl-ACP + NADP+  (cytosol)
   Genes: ERR1022441.contigs.RAST.CDS.1944 or ERR1022441.contigs.RAST.CDS.1485 or ERR1022441.contigs.RAST.CDS.769 or ERR1022441.contigs.RAST.CDS.2374

56. 3-methylbutanoyl-ACPmalonyl-[acyl-carrier-protein] C-acyltransferase (decarboxylating), EC 2.3.1.41
   3-methylbutanoyl-ACP,isovaleryl-ACP + H+ + Malonyl-[acyl-carrier protein] → 5-methyl-3-oxo-hexanoyl-ACP + acyl carrier protein + CO2  (cytosol)
   Genes: ERR1022441.contigs.RAST.CDS.771 and (ERR1022441.contigs.RAST.CDS.708 or ERR1022441.contigs.RAST.CDS.768)

57. 5-methyl-3-oxo-hexanoyl-ACPNADP+ oxidoreductase, EC 1.1.1.100
   5-methyl-3-oxo-hexanoyl-ACP + H+ + NADPH ⇌ 5-methyl-3-hydroxy-hexanoyl-ACP + NADP+  (cytosol)
   Genes: ERR1022441.contigs.RAST.CDS.769 or ERR1022441.contigs.RAST.CDS.1485 or ERR1022441.contigs.RAST.CDS.1944 or ERR1022441.contigs.RAST.CDS.2374

58. 5-methyl-3-hydroxy-hexanoyl-ACP hydro-lyase, EC 4.2.1.59
   5-methyl-3-hydroxy-hexanoyl-ACP → 5-methyl-trans-hex-2-enoyl-ACP + H2O  (cytosol)

59. 5-methyl-trans-hex-2-enoyl-ACPNAD+ oxidoreductase (A-specific), EC 1.3.1.9
   5-methyl-trans-hex-2-enoyl-ACP + H+ + NADH → 5-methyl-hexanoyl-ACP + NAD+  (cytosol)

60. 5-methyl-hexanoyl-ACPmalonyl-[acyl-carrier-protein] C-acyltransferase (decarboxylating), EC 2.3.1.41
   5-methyl-hexanoyl-ACP + H+ + Malonyl-[acyl-carrier protein] → 7-methyl-3-oxo-octanoyl-ACP + acyl carrier protein + CO2  (cytosol)
   Genes: (ERR1022441.contigs.RAST.CDS.708 or ERR1022441.contigs.RAST.CDS.768) and ERR1022441.contigs.RAST.CDS.771

61. 7-methyl-3-oxo-octanoyl-ACPNADP+ oxidoreductase, EC 1.1.1.100
   7-methyl-3-oxo-octanoyl-ACP + H+ + NADPH ⇌ 7-methyl-3-hydroxy-octanoyl-ACP + NADP+  (cytosol)
   Genes: ERR1022441.contigs.RAST.CDS.1944 or ERR1022441.contigs.RAST.CDS.769 or ERR1022441.contigs.RAST.CDS.1485 or ERR1022441.contigs.RAST.CDS.2374

62. 7-methyl-3-hydroxy-octanoyl-ACP hydro-lyase, EC 4.2.1.59
   7-methyl-3-hydroxy-octanoyl-ACP → 7-methyl-trans-oct-2-enoyl-ACP + H2O  (cytosol)

63. 7-methyl-trans-oct-2-enoyl-ACPNAD+ oxidoreductase (A-specific), EC 1.3.1.9
   7-methyl-trans-oct-2-enoyl-ACP + H+ + NADH → 7-methyl-octanoyl-ACP + NAD+  (cytosol)

64. 7-methyl-octanoyl-ACPmalonyl-[acyl-carrier-protein] C-acyltransferase (decarboxylating), EC 2.3.1.41
   7-methyl-octanoyl-ACP + H+ + Malonyl-[acyl-carrier protein] → 9-methyl-3-oxo-decanoyl-ACP + acyl carrier protein + CO2  (cytosol)
   Genes: (ERR1022441.contigs.RAST.CDS.768 or ERR1022441.contigs.RAST.CDS.708) and ERR1022441.contigs.RAST.CDS.771

65. 9-methyl-3-oxo-decanoyl-ACPNADP+ oxidoreductase, EC 1.1.1.100
   9-methyl-3-oxo-decanoyl-ACP + H+ + NADPH ⇌ 9-methyl-3-hydroxy-decanoyl-ACP + NADP+  (cytosol)
   Genes: ERR1022441.contigs.RAST.CDS.2374 or ERR1022441.contigs.RAST.CDS.1485 or ERR1022441.contigs.RAST.CDS.769 or ERR1022441.contigs.RAST.CDS.1944

66. 9-methyl-3-hydroxy-decanoyl-ACP hydro-lyase, EC 4.2.1.59
   9-methyl-3-hydroxy-decanoyl-ACP → 9-methyl-trans-dec-2-enoyl-ACP + H2O  (cytosol)

67. 9-methyl-trans-dec-2-enoyl-ACPNAD+ oxidoreductase (A-specific), EC 1.3.1.9
   9-methyl-trans-dec-2-enoyl-ACP + H+ + NADH → 9-methyl-decanoyl-ACP + NAD+  (cytosol)

68. 9-methyl-decanoyl-ACPmalonyl-[acyl-carrier-protein] C-acyltransferase (decarboxylating), EC 2.3.1.41
   9-methyl-decanoyl-ACP + H+ + Malonyl-[acyl-carrier protein] → 11-methyl-3-oxo-dodecanoyl-ACP + acyl carrier protein + CO2  (cytosol)
   Genes: (ERR1022441.contigs.RAST.CDS.768 or ERR1022441.contigs.RAST.CDS.708) and ERR1022441.contigs.RAST.CDS.771

69. 11-methyl-3-oxo-dodecanoyl-ACPNADP+ oxidoreductase, EC 1.1.1.100
   11-methyl-3-oxo-dodecanoyl-ACP + H+ + NADPH ⇌ 11-methyl-3-hydroxy-dodecanoyl-ACP + NADP+  (cytosol)
   Genes: ERR1022441.contigs.RAST.CDS.2374 or ERR1022441.contigs.RAST.CDS.1944 or ERR1022441.contigs.RAST.CDS.769 or ERR1022441.contigs.RAST.CDS.1485

70. 11-methyl-3-hydroxy-dodecanoyl-ACP hydro-lyase, EC 4.2.1.59
   11-methyl-3-hydroxy-dodecanoyl-ACP → 11-methyl-trans-dodec-2-enoyl-ACP + H2O  (cytosol)

71. 11-methyl-trans-dodec-2-enoyl-ACPNAD+ oxidoreductase (A-specific), EC 1.3.1.9
   11-methyl-trans-dodec-2-enoyl-ACP + H+ + NADH → 11-methyl-dodecanoyl-ACP + NAD+  (cytosol)

72. 4-methyl-3-oxo-hexanoyl-ACPmalonyl-[acyl-carrier-protein] C-acyltransferase (decarboxylating), EC 2.3.1.41
   2-methylbutanoyl-ACP,2-methylbutyryl-ACP + H+ + Malonyl-[acyl-carrier protein] → 4-methyl-3-oxo-hexanoyl-ACP + acyl carrier protein + CO2  (cytosol)
   Genes: ERR1022441.contigs.RAST.CDS.771 and (ERR1022441.contigs.RAST.CDS.708 or ERR1022441.contigs.RAST.CDS.768)

73. 4-methyl-3-oxo-hexanoyl-ACPNADP+ oxidoreductase, EC 1.1.1.100
   4-methyl-3-oxo-hexanoyl-ACP + H+ + NADPH ⇌ 4-methyl-3-hydroxy-hexanoyl-ACP + NADP+  (cytosol)
   Genes: ERR1022441.contigs.RAST.CDS.1944 or ERR1022441.contigs.RAST.CDS.1485 or ERR1022441.contigs.RAST.CDS.769 or ERR1022441.contigs.RAST.CDS.2374

74. 4-methyl-3-hydroxy-hexanoyl-ACP hydro-lyase, EC 4.2.1.59
   4-methyl-3-hydroxy-hexanoyl-ACP → 4-methyl-trans-hex-2-enoyl-ACP + H2O  (cytosol)

75. 4-methyl-trans-hex-2-enoyl-ACPNAD+ oxidoreductase (A-specific), EC 1.3.1.9
   4-methyl-trans-hex-2-enoyl-ACP + H+ + NADH → 4-methyl-hexanoyl-ACP + NAD+  (cytosol)

76. 4-methyl-hexanoyl-ACPmalonyl-[acyl-carrier-protein] C-acyltransferase (decarboxylating), EC 2.3.1.41
   4-methyl-hexanoyl-ACP + H+ + Malonyl-[acyl-carrier protein] → 6-methyl-3-oxo-octanoyl-ACP + acyl carrier protein + CO2  (cytosol)
   Genes: ERR1022441.contigs.RAST.CDS.771 and (ERR1022441.contigs.RAST.CDS.708 or ERR1022441.contigs.RAST.CDS.768)

77. 6-methyl-3-oxo-octanoyl-ACPNADP+ oxidoreductase, EC 1.1.1.100
   6-methyl-3-oxo-octanoyl-ACP + H+ + NADPH ⇌ 6-methyl-3-hydroxy-octanoyl-ACP + NADP+  (cytosol)
   Genes: ERR1022441.contigs.RAST.CDS.2374 or ERR1022441.contigs.RAST.CDS.769 or ERR1022441.contigs.RAST.CDS.1485 or ERR1022441.contigs.RAST.CDS.1944

78. 6-methyl-3-hydroxy-octanoyl-ACP hydro-lyase, EC 4.2.1.59
   6-methyl-3-hydroxy-octanoyl-ACP → 6-methyl-trans-oct-2-enoyl-ACP + H2O  (cytosol)

79. 6-methyl-trans-oct-2-enoyl-ACPNAD+ oxidoreductase (A-specific), EC 1.3.1.9
   6-methyl-trans-oct-2-enoyl-ACP + H+ + NADH → 6-methyl-octanoyl-ACP + NAD+  (cytosol)

80. 6-methyl-octanoyl-ACPmalonyl-[acyl-carrier-protein] C-acyltransferase (decarboxylating), EC 2.3.1.41
   6-methyl-octanoyl-ACP + H+ + Malonyl-[acyl-carrier protein] → 8-methyl-3-oxo-decanoyl-ACP + acyl carrier protein + CO2  (cytosol)
   Genes: (ERR1022441.contigs.RAST.CDS.768 or ERR1022441.contigs.RAST.CDS.708) and ERR1022441.contigs.RAST.CDS.771

81. 8-methyl-3-oxo-decanoyl-ACPNADP+ oxidoreductase, EC 1.1.1.100
   8-methyl-3-oxo-decanoyl-ACP + H+ + NADPH ⇌ 8-methyl-3-hydroxy-decanoyl-ACP + NADP+  (cytosol)
   Genes: ERR1022441.contigs.RAST.CDS.2374 or ERR1022441.contigs.RAST.CDS.1944 or ERR1022441.contigs.RAST.CDS.769 or ERR1022441.contigs.RAST.CDS.1485

82. 8-methyl-3-hydroxy-decanoyl-ACP hydro-lyase, EC 4.2.1.59
   8-methyl-3-hydroxy-decanoyl-ACP → 8-methyl-trans-dec-2-enoyl-ACP + H2O  (cytosol)

83. 8-methyl-trans-dec-2-enoyl-ACPNAD+ oxidoreductase (A-specific), EC 1.3.1.9
   8-methyl-trans-dec-2-enoyl-ACP + H+ + NADH → 8-methyl-decanoyl-ACP + NAD+  (cytosol)

84. 8-methyl-decanoyl-ACPmalonyl-[acyl-carrier-protein] C-acyltransferase (decarboxylating), EC 2.3.1.41
   8-methyl-decanoyl-ACP + H+ + Malonyl-[acyl-carrier protein] → 10-methyl-3-oxo-dodecanoyl-ACP + acyl carrier protein + CO2  (cytosol)
   Genes: (ERR1022441.contigs.RAST.CDS.708 or ERR1022441.contigs.RAST.CDS.768) and ERR1022441.contigs.RAST.CDS.771

85. 10-methyl-3-oxo-dodecanoyl-ACPNADP+ oxidoreductase, EC 1.1.1.100
   10-methyl-3-oxo-dodecanoyl-ACP + H+ + NADPH ⇌ 10-methyl-3-hydroxy-dodecanoyl-ACP + NADP+  (cytosol)
   Genes: ERR1022441.contigs.RAST.CDS.2374 or ERR1022441.contigs.RAST.CDS.1944 or ERR1022441.contigs.RAST.CDS.769 or ERR1022441.contigs.RAST.CDS.1485

86. 4-methyl-pentanoyl-ACPmalonyl-[acyl-carrier-protein] C-acyltransferase (decarboxylating), EC 2.3.1.41
   4-methyl-pentanoyl-ACP + H+ + Malonyl-[acyl-carrier protein] → 6-methyl-3-oxo-heptanoyl-ACP + acyl carrier protein + CO2  (cytosol)
   Genes: ERR1022441.contigs.RAST.CDS.771 and (ERR1022441.contigs.RAST.CDS.768 or ERR1022441.contigs.RAST.CDS.708)

87. 6-methyl-3-oxo-heptanoyl-ACPNADP+ oxidoreductase, EC 1.1.1.100
   6-methyl-3-oxo-heptanoyl-ACP + H+ + NADPH ⇌ 6-methyl-3-hydroxy-heptanoyl-ACP + NADP+  (cytosol)
   Genes: ERR1022441.contigs.RAST.CDS.1485 or ERR1022441.contigs.RAST.CDS.769 or ERR1022441.contigs.RAST.CDS.1944 or ERR1022441.contigs.RAST.CDS.2374

88. 3-oxoacyl-[acyl-carrier-protein] synthase (n-C6:0), EC 2.3.1.41
   Butyryl-ACP (n-C4:0ACP) + H+ + Malonyl-[acyl-carrier protein] → 3-Oxohexanoyl-[acyl-carrier protein] + acyl carrier protein + CO2  (cytosol)
   Genes: ERR1022441.contigs.RAST.CDS.771 and (ERR1022441.contigs.RAST.CDS.708 or ERR1022441.contigs.RAST.CDS.768)

89. 3-oxoacyl-[acyl-carrier-protein] reductase (n-C6:0), EC 1.1.1.100
   3-Oxohexanoyl-[acyl-carrier protein] + H+ + NADPH ⇌ (R)-3-Hydroxyhexanoyl-[acyl-carrier protein] + NADP+  (cytosol)
   Genes: ERR1022441.contigs.RAST.CDS.2374 or ERR1022441.contigs.RAST.CDS.1944 or ERR1022441.contigs.RAST.CDS.769 or ERR1022441.contigs.RAST.CDS.1485

90. 6-methyl-heptanoyl-ACPmalonyl-[acyl-carrier-protein] C-acyltransferase (decarboxylating), EC 2.3.1.41
   6-methyl-heptanoyl-ACP + H+ + Malonyl-[acyl-carrier protein] → 8-methyl-3-oxo-nonanoyl-ACP + acyl carrier protein + CO2  (cytosol)
   Genes: ERR1022441.contigs.RAST.CDS.771 and (ERR1022441.contigs.RAST.CDS.708 or ERR1022441.contigs.RAST.CDS.768)

91. 8-methyl-3-oxo-nonanoyl-ACPNADP+ oxidoreductase, EC 1.1.1.100
   8-methyl-3-oxo-nonanoyl-ACP + H+ + NADPH ⇌ 8-methyl-3-hydroxy-nonanoyl-ACP + NADP+  (cytosol)
   Genes: ERR1022441.contigs.RAST.CDS.1944 or ERR1022441.contigs.RAST.CDS.1485 or ERR1022441.contigs.RAST.CDS.769 or ERR1022441.contigs.RAST.CDS.2374

92. 3-oxoacyl-[acyl-carrier-protein] synthase (n-C8:0), EC 2.3.1.41
   H+ + Hexanoyl-ACP (n-C6:0ACP) + Malonyl-[acyl-carrier protein] → 3-Oxooctanoyl-[acyl-carrier protein] + acyl carrier protein + CO2  (cytosol)
   Genes: (ERR1022441.contigs.RAST.CDS.768 or ERR1022441.contigs.RAST.CDS.708) and ERR1022441.contigs.RAST.CDS.771

93. 3-oxoacyl-[acyl-carrier-protein] reductase (n-C8:0), EC 1.1.1.100
   3-Oxooctanoyl-[acyl-carrier protein] + H+ + NADPH ⇌ (R)-3-Hydroxyoctanoyl-[acyl-carrier protein] + NADP+  (cytosol)
   Genes: ERR1022441.contigs.RAST.CDS.2374 or ERR1022441.contigs.RAST.CDS.1944 or ERR1022441.contigs.RAST.CDS.1485 or ERR1022441.contigs.RAST.CDS.769

94. 8-methyl-nonanoyl-ACPmalonyl-[acyl-carrier-protein] C-acyltransferase (decarboxylating), EC 2.3.1.41
   8-methyl-nonanoyl-ACP + H+ + Malonyl-[acyl-carrier protein] → 10-methyl-3-oxo-undecanoyl-ACP + acyl carrier protein + CO2  (cytosol)
   Genes: ERR1022441.contigs.RAST.CDS.771 and (ERR1022441.contigs.RAST.CDS.708 or ERR1022441.contigs.RAST.CDS.768)

95. 10-methyl-3-oxo-undecanoyl-ACPNADP+ oxidoreductase, EC 1.1.1.100
   10-methyl-3-oxo-undecanoyl-ACP + H+ + NADPH ⇌ 10-methyl-3-hydroxy-undecanoyl-ACP + NADP+  (cytosol)
   Genes: ERR1022441.contigs.RAST.CDS.1944 or ERR1022441.contigs.RAST.CDS.769 or ERR1022441.contigs.RAST.CDS.1485 or ERR1022441.contigs.RAST.CDS.2374

96. beta-ketoacyl-ACP synthase, EC 2.3.1.41
   Acetyl-ACP + H+ + Malonyl-[acyl-carrier protein] → acyl carrier protein + Acetoacetyl-ACP + CO2  (cytosol)
   Genes: (ERR1022441.contigs.RAST.CDS.768 or ERR1022441.contigs.RAST.CDS.708) and ERR1022441.contigs.RAST.CDS.771

97. 3-oxoacyl-[acyl-carrier-protein] reductase (n-C4:0), EC 1.1.1.100
   Acetoacetyl-ACP + H+ + NADPH ⇌ (3R)-3-Hydroxyacyl-[acyl-carrier protein] + NADP+  (cytosol)
   Genes: ERR1022441.contigs.RAST.CDS.2374 or ERR1022441.contigs.RAST.CDS.1944 or ERR1022441.contigs.RAST.CDS.769 or ERR1022441.contigs.RAST.CDS.1485

Subsystem: Fatty acid synthesis